One subsystem of AGORA2 Streptococcus equi subsp zooepidemicus MGCS10565, a genome-scale metabolic model of Streptococcus equi subsp zooepidemicus MGCS10565, version 2.01: 443 reactions and 103 genes (part 3 of 3).

292. beta-glucuronidase reaction product export Norverapamil
   Norverapamil [cytosol] → Norverapamil [extracellular space]

293. Glucuronate transport in via proton symport N-Hydroxylated Phenacetin Glucuronide
   N-Hydroxylated Phenacetin Glucuronide [extracellular space] + H+ [extracellular space] → N-Hydroxylated Phenacetin Glucuronide [cytosol] + H+ [cytosol]

294. beta-glucuronidase reaction product export N-Hydroxylated Phenacetin
   N-Hydroxylated Phenacetin [cytosol] → N-Hydroxylated Phenacetin [extracellular space]

295. O2 transport in via diffusion
   O2 [extracellular space] → O2 [cytosol]

296. Glucuronate transport in via proton symport O-Desmethylepigalantamine Glucuronide
   H+ [extracellular space] + O-Desmethylepigalantamine Glucuronide [extracellular space] → H+ [cytosol] + O-Desmethylepigalantamine Glucuronide [cytosol]

297. beta-glucuronidase reaction product export O-Desmethylepigalantamine
   O-Desmethylepigalantamine [cytosol] → O-Desmethylepigalantamine [extracellular space]

298. Glucuronate transport in via proton symport O-Desmethylgalantamine Glucuronide
   H+ [extracellular space] + O-Desmethylgalantamine Glucuronide [extracellular space] → H+ [cytosol] + O-Desmethylgalantamine Glucuronide [cytosol]

299. beta-glucuronidase reaction product export O-Desmethylgalantamine
   O-Desmethylgalantamine [cytosol] → O-Desmethylgalantamine [extracellular space]

300. Glucuronate transport in via proton symport Etravarine Monohydroxylated Glucuronide (M7)
   H+ [extracellular space] + Etravarine Monohydroxylated Glucuronide (M7) [extracellular space] → H+ [cytosol] + Etravarine Monohydroxylated Glucuronide (M7) [cytosol]

301. beta-glucuronidase reaction product export Etravarine Monohydroxylated (M1  M2  M3)
   Etravarine Monohydroxylated (M1, M2, M3) [cytosol] → Etravarine Monohydroxylated (M1, M2, M3) [extracellular space]

302. Glucuronate transport in via proton symport Phenobarbital O-Glucuronide
   H+ [extracellular space] + Phenobarbital O-Glucuronide [extracellular space] → H+ [cytosol] + Phenobarbital O-Glucuronide [cytosol]

303. beta-glucuronidase reaction product export P-Hydroxyphenobarbital
   P-Hydroxyphenobarbital [cytosol] → P-Hydroxyphenobarbital [extracellular space]

304. L-phenylalanine reversible transport via proton symport
   H+ [extracellular space] + L-phenylalanine [extracellular space] ⇌ H+ [cytosol] + L-phenylalanine [cytosol]

305. Glucuronate transport in via proton symport 3-(3-Hydroxyphenyl)Propionate Glucuronide
   H+ [extracellular space] + 3-(3-Hydroxyphenyl)Propionate Glucuronide [extracellular space] → H+ [cytosol] + 3-(3-Hydroxyphenyl)Propionate Glucuronide [cytosol]

306. beta-glucuronidase reaction product export 3-(3-hydroxyphenyl)propionate
   p-hydroxyphenylpropionic acid [cytosol] → p-hydroxyphenylpropionic acid [extracellular space]

307. Glucuronate transport in via proton symport Phenacetin Glucuronide
   H+ [extracellular space] + Phenacetin Glucuronide [extracellular space] → H+ [cytosol] + Phenacetin Glucuronide [cytosol]

308. phosphate transport via ABC system, EC 3.6.3.27
   ATP [cytosol] + H2O [cytosol] + phosphate [extracellular space] → ADP [cytosol] + H+ [cytosol] + 2 phosphate [cytosol]
   Genes: (SEZ_RS04525 or SEZ_RS04520 or SEZ_RS06625) and (SEZ_RS06635 or SEZ_RS04510) and (SEZ_RS06630 or SEZ_RS04515) and (SEZ_RS04505 or SEZ_RS06640)

309. PIt7ir
   3 Sodium [extracellular space] + phosphate [extracellular space] → 3 Sodium [cytosol] + phosphate [cytosol]
   Genes: SEZ_RS02480

310. Pantothenate transport via ECF transporter
   ATP [cytosol] + H2O [cytosol] + (R)-Pantothenate [extracellular space] → ADP [cytosol] + H+ [cytosol] + phosphate [cytosol] + (R)-Pantothenate [cytosol]

311. Pantothenate reversible transport via proton symport
   H+ [extracellular space] + (R)-Pantothenate [extracellular space] ⇌ H+ [cytosol] + (R)-Pantothenate [cytosol]

312. Glucuronate transport in via proton symport Probenecid Acyl Beta-D-Glucuronide
   H+ [extracellular space] + Probenecid Acyl Beta-D-Glucuronide [extracellular space] → H+ [cytosol] + Probenecid Acyl Beta-D-Glucuronide [cytosol]

313. beta-glucuronidase reaction product export Probenecid
   Probenecid [cytosol] → Probenecid [extracellular space]

314. Glucuronate transport in via proton symport Prontosil Glucuronide
   H+ [extracellular space] + Prontosil Glucuronide [extracellular space] → H+ [cytosol] + Prontosil Glucuronide [cytosol]

315. beta-glucuronidase reaction product export Prontosil
   Prontosil [cytosol] → Prontosil [extracellular space]

316. Glucuronate transport in via proton symport Propranolol Glucuronide
   H+ [extracellular space] + Propranolol Glucuronide [extracellular space] → H+ [cytosol] + Propranolol Glucuronide [cytosol]

317. beta-glucuronidase reaction product export Propranolol
   Propranolol [cytosol] → Propranolol [extracellular space]

318. L-proline transport via ABC system
   ATP [cytosol] + H2O [cytosol] + L-proline [extracellular space] → ADP [cytosol] + H+ [cytosol] + phosphate [cytosol] + L-proline [cytosol]
   Genes: SEZ_RS05095 or SEZ_RS05090

319. Glucuronate transport in via proton symport Paroxetine Mii Glucuronide
   H+ [extracellular space] + Paroxetine Mii Glucuronide [extracellular space] → H+ [cytosol] + Paroxetine Mii Glucuronide [cytosol]

320. beta-glucuronidase reaction product export Paroxetine Mii
   Paroxetine Mii [cytosol] → Paroxetine Mii [extracellular space]

321. Glucuronate transport in via proton symport Paroxetine Mi Glucuronide
   H+ [extracellular space] + Paroxetine Mi Glucuronide [extracellular space] → H+ [cytosol] + Paroxetine Mi Glucuronide [cytosol]

322. beta-glucuronidase reaction product export Paroxetine Mi
   Paroxetine Mi [cytosol] → Paroxetine Mi [extracellular space]

323. Putrescine-ABC transport, EC 3.6.3.31
   ATP [cytosol] + H2O [cytosol] + Putrescine [extracellular space] → ADP [cytosol] + H+ [cytosol] + phosphate [cytosol] + Putrescine [cytosol]
   Genes: SEZ_RS05200 and unknown gene and SEZ_RS05195 and SEZ_RS05185 and SEZ_RS05190 and unknown genes

324. Glucuronate transport in via proton symport pitavastatin-glucuronide
   H+ [extracellular space] + pitavastatin-glucuronide [extracellular space] → H+ [cytosol] + pitavastatin-glucuronide [cytosol]

325. beta-glucuronidase reaction product export pitavastatin
   pitavastatin [cytosol] → pitavastatin [extracellular space]

326. Glucuronate transport in via proton symport pravastatin glucuronide
   H+ [extracellular space] + pravastatin glucuronide [extracellular space] → H+ [cytosol] + pravastatin glucuronide [cytosol]

327. beta-glucuronidase reaction product export pravastatin
   pravastatin [cytosol] → pravastatin [extracellular space]

328. Pyridoxine transport via ECF transporter
   ATP [cytosol] + H2O [cytosol] + Pyridoxine [extracellular space] → ADP [cytosol] + H+ [cytosol] + phosphate [cytosol] + Pyridoxine [cytosol]
   Genes: 552526.8.978_17.peg

329. Ubiquinone-8 uptake via ABC transporter
   ATP [cytosol] + H2O [cytosol] + Ubiquinone-8 [extracellular space] → ADP [cytosol] + H+ [cytosol] + phosphate [cytosol] + Ubiquinone-8 [cytosol]

330. Glucuronate transport in via proton symport Lactam N-Glucuronide Of R406
   H+ [extracellular space] + Lactam N-Glucuronide Of R406 [extracellular space] → H+ [cytosol] + Lactam N-Glucuronide Of R406 [cytosol]

331. beta-glucuronidase reaction product export R406
   R406 [cytosol] → R406 [extracellular space]

332. Glucuronate transport in via proton symport Glucuronide R529
   H+ [extracellular space] + Glucuronide R529 [extracellular space] → H+ [cytosol] + Glucuronide R529 [cytosol]

333. beta-glucuronidase reaction product export R529
   R529 [cytosol] → R529 [extracellular space]

334. beta-glucuronidase reaction product export regorafenib
   Regorafenib [cytosol] → Regorafenib [extracellular space]

335. Glucuronate transport in via proton symport Repaglinide Acyl-Beta-D-Glucuronide
   H+ [extracellular space] + Repaglinide Acyl-Beta-D-Glucuronide [extracellular space] → H+ [cytosol] + Repaglinide Acyl-Beta-D-Glucuronide [cytosol]

336. beta-glucuronidase reaction product export Repaglinide
   Repaglinide [cytosol] → Repaglinide [extracellular space]

337. riboflavin transport in via proton symport reversible
   H+ [extracellular space] + Riboflavin [extracellular space] ⇌ H+ [cytosol] + Riboflavin [cytosol]
   Genes: SEZ_RS07915

338. Glucuronate transport in via proton symport SKF 104557 Carbamyl Glucuronide
   H+ [extracellular space] + SKF 104557 Carbamyl Glucuronide [extracellular space] → H+ [cytosol] + SKF 104557 Carbamyl Glucuronide [cytosol]

339. beta-glucuronidase reaction product export SKF 104557  (N-Despropyl Ropinirole)
   SKF 104557 (N-Despropyl Ropinirole) [cytosol] → SKF 104557 (N-Despropyl Ropinirole) [extracellular space]

340. Glucuronate transport in via proton symport SKF 96990 Glucuronide
   H+ [extracellular space] + SKF 96990 Glucuronide [extracellular space] → H+ [cytosol] + SKF 96990 Glucuronide [cytosol]

341. beta-glucuronidase reaction product export SKF 96990
   SKF 96990 [cytosol] → SKF 96990 [extracellular space]

342. Glucuronate transport in via proton symport SKF 89124 Glucuronide
   H+ [extracellular space] + SKF 89124 Glucuronide [extracellular space] → H+ [cytosol] + SKF 89124 Glucuronide [cytosol]

343. beta-glucuronidase reaction product export Hydroxy Ropinirole
   Hydroxy Ropinirole [cytosol] → Hydroxy Ropinirole [extracellular space]

344. Glucuronate transport in via proton symport rosuvastatin-glucuronide
   H+ [extracellular space] + rosuvastatin-glucuronide [extracellular space] → H+ [cytosol] + rosuvastatin-glucuronide [cytosol]

345. beta-glucuronidase reaction product export rosuvastatin
   rosuvastatin [cytosol] → rosuvastatin [extracellular space]

346. Glucuronate transport in via proton symport R-6-Hydroxywarfarin Glucuronate
   R-6-Hydroxywarfarin Glucuronate [extracellular space] + H+ [extracellular space] → R-6-Hydroxywarfarin Glucuronate [cytosol] + H+ [cytosol]

347. beta-glucuronidase reaction product export R-6-Hydroxywarfarin
   R-6-Hydroxywarfarin [cytosol] → R-6-Hydroxywarfarin [extracellular space]

348. Glucuronate transport in via proton symport R-7-Hydroxy Warfarin Glucuronate
   R-7-Hydroxy Warfarin Glucuronate [extracellular space] + H+ [extracellular space] → R-7-Hydroxy Warfarin Glucuronate [cytosol] + H+ [cytosol]

349. beta-glucuronidase reaction product export R-7-Hydroxywarfarin
   R-7-Hydroxywarfarin [cytosol] → R-7-Hydroxywarfarin [extracellular space]

350. Glucuronate transport in via proton symport R-8-Hydroxywarfarin Glucuronate
   R-8-Hydroxywarfarin Glucuronate [extracellular space] + H+ [extracellular space] → R-8-Hydroxywarfarin Glucuronate [cytosol] + H+ [cytosol]

351. beta-glucuronidase reaction product export R-8-Hydroxywarfarin
   R-8-Hydroxywarfarin [cytosol] → R-8-Hydroxywarfarin [extracellular space]

352. salicin transport via PEP:Pyr PTS
   Phosphoenolpyruvate [cytosol] + Salicin [extracellular space] → Pyruvate [cytosol] + Salicin 6-phosphate [cytosol]
   Genes: unknown gene and SEZ_RS03800 and unknown genes

353. D sorbitol transport via PEPPyr PTS
   Phosphoenolpyruvate [cytosol] + D-glucitol [extracellular space] → Pyruvate [cytosol] + D-Sorbitol 6-phosphate [cytosol]
   Genes: SEZ_RS01170 and SEZ_RS01180 and SEZ_RS01175 and SEZ_RS03800 and unknown gene

354. beta-glucuronidase reaction product export Sb-611855 (Intermediate Of M3)
   Sb-611855 (Intermediate Of M3) [cytosol] → Sb-611855 (Intermediate Of M3) [extracellular space]

355. beta-glucuronidase reaction product export Sb_Y (Intermediate Of M4)
   Sb_Y (Intermediate Of M4) [cytosol] → Sb_Y (Intermediate Of M4) [extracellular space]

356. Glucuronate transport in via proton symport SCH 488128
   H+ [extracellular space] + SCH 488128 [extracellular space] → H+ [cytosol] + SCH 488128 [cytosol]

357. Glucuronate transport in via proton symport SCH 57871 Glucuronide
   H+ [extracellular space] + SCH 57871 Glucuronide [extracellular space] → H+ [cytosol] + SCH 57871 Glucuronide [cytosol]

358. beta-glucuronidase reaction product export SCH 57871
   SCH 57871 [cytosol] → SCH 57871 [extracellular space]

359. L-serine reversible transport via proton symport
   H+ [extracellular space] + L-serine [extracellular space] ⇌ H+ [cytosol] + L-serine [cytosol]

360. Glucuronate transport in via proton symport Nw 1689 Acyl Glucuronide
   H+ [extracellular space] + Nw 1689 Acyl Glucuronide [extracellular space] → H+ [cytosol] + Nw 1689 Acyl Glucuronide [cytosol]

361. beta-glucuronidase reaction product export Nw 1689 (N-Dealkylated Safinamide)
   Nw 1689 (N-Dealkylated Safinamide) [cytosol] → Nw 1689 (N-Dealkylated Safinamide) [extracellular space]

362. Glucuronate transport in via proton symport Sulfathiazole Glucuronide
   H+ [extracellular space] + Sulfathiazole Glucuronide [extracellular space] → H+ [cytosol] + Sulfathiazole Glucuronide [cytosol]

363. beta-glucuronidase reaction product export Sulfathiazole
   Sulfathiazole [cytosol] → Sulfathiazole [extracellular space]

364. Siroheme transport via ABC system
   ATP [cytosol] + H2O [cytosol] + Siroheme [extracellular space] → ADP [cytosol] + H+ [cytosol] + phosphate [cytosol] + Siroheme [cytosol]

365. Glucuronate transport in via proton symport simvastatin-acyl-glucuronide
   H+ [extracellular space] + simvastatin-acyl-glucuronide [extracellular space] → H+ [cytosol] + simvastatin-acyl-glucuronide [cytosol]

366. Glucuronate transport in via proton symport 2-Sulfamoylacetylphenol Glucuronide
   H+ [extracellular space] + 2-Sulfamoylacetylphenol Glucuronide [extracellular space] → H+ [cytosol] + 2-Sulfamoylacetylphenol Glucuronide [cytosol]

367. beta-glucuronidase reaction product export 2-Sulfamoylacetylphenol
   2-Sulfamoylacetylphenol [cytosol] → 2-Sulfamoylacetylphenol [extracellular space]

368. beta-glucuronidase reaction product export simvastatin dihydroxy acid form
   simvastatin dihydroxy acid form [cytosol] → simvastatin dihydroxy acid form [extracellular space]

369. Glucuronate transport in via proton symport SN38 glucuronide
   H+ [extracellular space] + SN38 glucuronide [extracellular space] → H+ [cytosol] + SN38 glucuronide [cytosol]

370. beta-glucuronidase reaction product export SN-38 (active metabolite of irinotecan)
   SN-38 [cytosol] → SN-38 [extracellular space]

371. sulfate transport in via proton symport
   H+ [extracellular space] + sulfate [extracellular space] ⇌ H+ [cytosol] + sulfate [cytosol]

372. spermidine transport via ABC system, EC 3.6.3.31
   ATP [cytosol] + H2O [cytosol] + Spermidine [extracellular space] → ADP [cytosol] + H+ [cytosol] + phosphate [cytosol] + Spermidine [cytosol]
   Genes: unknown gene and SEZ_RS05190 and unknown gene and SEZ_RS05200 and unknown gene and SEZ_RS05195 and SEZ_RS05185

373. Glucuronate transport in via proton symport Sulfinpyrazone Glucuronide
   H+ [extracellular space] + Sulfinpyrazone Glucuronide [extracellular space] → H+ [cytosol] + Sulfinpyrazone Glucuronide [cytosol]

374. Glucuronate transport in via proton symport Sulfinpyrazone Sulfone Glucuronide
   H+ [extracellular space] + Sulfinpyrazone Sulfone Glucuronide [extracellular space] → H+ [cytosol] + Sulfinpyrazone Sulfone Glucuronide [cytosol]

375. beta-glucuronidase reaction product export Sulfinpyrazone Sulfone
   Sulfinpyrazone Sulfone [cytosol] → Sulfinpyrazone Sulfone [extracellular space]

376. beta-glucuronidase reaction product export Sulfinpyrazone
   Sulfinpyrazone [cytosol] → Sulfinpyrazone [extracellular space]

377. Glucuronate transport in via proton symport Sitagliptin M3 (Ether Glucuronide Conjugate Of A Hydroxylated Derivative)
   H+ [extracellular space] + Sitagliptin M3 (Ether Glucuronide Conjugate Of A Hydroxylated Derivative) [extracellular space] → H+ [cytosol] + Sitagliptin M3 (Ether Glucuronide Conjugate Of A Hydroxylated Derivative) [cytosol]

378. Glucuronate transport in via proton symport Sitagliptin M4 (N-Carbomyl Glucuronide Conjugate)
   H+ [extracellular space] + Sitagliptin M4 (N-Carbomyl Glucuronide Conjugate) [extracellular space] → H+ [cytosol] + Sitagliptin M4 (N-Carbomyl Glucuronide Conjugate) [cytosol]

379. beta-glucuronidase reaction product export Sitagliptin
   Sitagliptin [cytosol] → Sitagliptin [extracellular space]

380. sucrose transport via PEP:Pyr PTS, EC 2.7.1.69
   Phosphoenolpyruvate [cytosol] + Sucrose [extracellular space] → Pyruvate [cytosol] + Sucrose 6-phosphate [cytosol]
   Genes: unknown gene and SEZ_RS03800 and SEZ_RS01950 and SEZ_RS01950

381. Glucuronate transport in via proton symport S-4-Hydroxywarfarin Glucuronate
   S-4-Hydroxywarfarin Glucuronate [extracellular space] + H+ [extracellular space] → S-4-Hydroxywarfarin Glucuronate [cytosol] + H+ [cytosol]

382. beta-glucuronidase reaction product export S-4-Hydroxywarfarin
   S-4-Hydroxywarfarin [cytosol] → S-4-Hydroxywarfarin [extracellular space]

383. Glucuronate transport in via proton symport S-6-Hydroxywarfarin Glucuronate
   S-6-Hydroxywarfarin Glucuronate [extracellular space] + H+ [extracellular space] → S-6-Hydroxywarfarin Glucuronate [cytosol] + H+ [cytosol]

384. beta-glucuronidase reaction product export S-6-Hydroxywarfarin
   S-6-Hydroxywarfarin [cytosol] → S-6-Hydroxywarfarin [extracellular space]

385. Glucuronate transport in via proton symport N-(2-Methyl-3-Chlorophenyl)-Anthranilic Acid
   H+ [extracellular space] + N-(2-Methyl-3-Chlorophenyl)-Anthranilic Acid [extracellular space] → H+ [cytosol] + N-(2-Methyl-3-Chlorophenyl)-Anthranilic Acid [cytosol]

386. Glucuronate transport in via proton symport Troglitazone Glucuronide
   H+ [extracellular space] + Troglitazone Glucuronide [extracellular space] → H+ [cytosol] + Troglitazone Glucuronide [cytosol]

387. beta-glucuronidase reaction product export Troglitazone
   Troglitazone [cytosol] → Troglitazone [extracellular space]

388. thiamine transport via ABC system
   ATP [cytosol] + H2O [cytosol] + Thiamin [extracellular space] → ADP [cytosol] + H+ [cytosol] + phosphate [cytosol] + Thiamin [cytosol]
   Genes: 552526.8.732.peg

389. beta-glucuronidase reaction product export thiomethyl-sulphoxide-conjugate-acetaminophen
   thiomethyl-sulphoxide-conjugate-acetaminophen [cytosol] → thiomethyl-sulphoxide-conjugate-acetaminophen [extracellular space]

390. beta-glucuronidase reaction product export Tolfenamic Acid 1A
   Tolfenamic Acid 1A [cytosol] → Tolfenamic Acid 1A [extracellular space]

391. beta-glucuronidase reaction product export Tolfenamic Acid 1B
   Tolfenamic Acid 1B [cytosol] → Tolfenamic Acid 1B [extracellular space]

392. beta-glucuronidase reaction product export Tolfenamic Acid 1X
   Tolfenamic Acid 1X [cytosol] → Tolfenamic Acid 1X [extracellular space]

393. beta-glucuronidase reaction product export Tolfenamic Acid 2A
   Tolfenamic Acid 2A [cytosol] → Tolfenamic Acid 2A [extracellular space]

394. beta-glucuronidase reaction product export Tolfenamic Acid 2
   Tolfenamic Acid 2 [cytosol] → Tolfenamic Acid 2 [extracellular space]

395. beta-glucuronidase reaction product export Tolfenamic Acid 3
   Tolfenamic Acid 3 [cytosol] → Tolfenamic Acid 3 [extracellular space]

396. beta-glucuronidase reaction product export Tolfenamic Acid 4
   Tolfenamic Acid 4 [cytosol] → Tolfenamic Acid 4 [extracellular space]

397. Glucuronate transport in via proton symport N-(2-Hydroxymethyl-3-Chlorophenyl)-Anthranilic Acid
   H+ [extracellular space] + N-(2-Hydroxymethyl-3-Chlorophenyl)-Anthranilic Acid [extracellular space] → H+ [cytosol] + N-(2-Hydroxymethyl-3-Chlorophenyl)-Anthranilic Acid [cytosol]

398. Glucuronate transport in via proton symport N-(2-Hydroxymethyl-3-Chloro-4-Hydroxyphenyl)-Anthranilic Acid
   H+ [extracellular space] + N-(2-Hydroxymethyl-3-Chloro-4-Hydroxyphenyl)-Anthranilic Acid [extracellular space] → H+ [cytosol] + N-(2-Hydroxymethyl-3-Chloro-4-Hydroxyphenyl)-Anthranilic Acid [cytosol]

399. Glucuronate transport in via proton symport N-(2-Formyl-3-Chlorophenyl) Anthranilic Acid
   H+ [extracellular space] + N-(2-Formyl-3-Chlorophenyl) Anthranilic Acid [extracellular space] → H+ [cytosol] + N-(2-Formyl-3-Chlorophenyl) Anthranilic Acid [cytosol]

400. Glucuronate transport in via proton symport Tolfenamic Acid M4A
   H+ [extracellular space] + Tolfenamic Acid M4A [extracellular space] → H+ [cytosol] + Tolfenamic Acid M4A [cytosol]

401. Glucuronate transport in via proton symport N-(2-Methyl-3- Chloro-4-Hydroxyphenyl)-Anthranilic Acid
   H+ [extracellular space] + N-(2-Methyl-3- Chloro-4-Hydroxyphenyl)-Anthranilic Acid [extracellular space] → H+ [cytosol] + N-(2-Methyl-3- Chloro-4-Hydroxyphenyl)-Anthranilic Acid [cytosol]

402. Glucuronate transport in via proton symport Tolfenamic Acid M5A
   H+ [extracellular space] + Tolfenamic Acid M5A [extracellular space] → H+ [cytosol] + Tolfenamic Acid M5A [cytosol]

403. Glucuronate transport in via proton symport Tolfenamic Acid M5B
   H+ [extracellular space] + Tolfenamic Acid M5B [extracellular space] → H+ [cytosol] + Tolfenamic Acid M5B [cytosol]

404. Glucuronate transport in via proton symport N-(2-Carboxy-3-Chlorophenyl)-Anthranilic Acid
   H+ [extracellular space] + N-(2-Carboxy-3-Chlorophenyl)-Anthranilic Acid [extracellular space] → H+ [cytosol] + N-(2-Carboxy-3-Chlorophenyl)-Anthranilic Acid [cytosol]

405. Glucuronate transport in via proton symport N-(2-Methyl-3-Chloro-4-Metoxyphenyl)-Anthranilic Acid
   H+ [extracellular space] + N-(2-Methyl-3-Chloro-4-Metoxyphenyl)-Anthranilic Acid [extracellular space] → H+ [cytosol] + N-(2-Methyl-3-Chloro-4-Metoxyphenyl)-Anthranilic Acid [cytosol]

406. beta-glucuronidase reaction product export Tolfenamic Acid
   Tolfenamic Acid [cytosol] → Tolfenamic Acid [extracellular space]

407. Glucuronate transport in via proton symport Telmisartan Glucuronide
   H+ [extracellular space] + Telmisartan Glucuronide [extracellular space] → H+ [cytosol] + Telmisartan Glucuronide [cytosol]

408. beta-glucuronidase reaction product export Telmisartan
   Telmisartan [cytosol] → Telmisartan [extracellular space]

409. beta-glucuronidase reaction product export thiomethyl-conjugate-acetaminophen
   thiomethyl-conjugate-acetaminophen [cytosol] → thiomethyl-conjugate-acetaminophen [extracellular space]

410. Glucuronate transport in via proton symport Tolcapone N-Acetyl Amino Glucuronide
   H+ [extracellular space] + Tolcapone N-Acetyl Amino Glucuronide [extracellular space] → H+ [cytosol] + Tolcapone N-Acetyl Amino Glucuronide [cytosol]

411. beta-glucuronidase reaction product export Tolcapone N-Acetyl Amino Metabolite
   Tolcapone N-Acetyl Amino Metabolite [cytosol] → Tolcapone N-Acetyl Amino Metabolite [extracellular space]

412. Glucuronate transport in via proton symport Tolcapone Amine Glucuronide
   H+ [extracellular space] + Tolcapone Amine Glucuronide [extracellular space] → H+ [cytosol] + Tolcapone Amine Glucuronide [cytosol]

413. beta-glucuronidase reaction product export Tolcapone Amine Derivative
   Tolcapone Amine Derivative [cytosol] → Tolcapone Amine Derivative [extracellular space]

414. Glucuronate transport in via proton symport Tolcapone 3-Beta-D-Glucuronide
   H+ [extracellular space] + Tolcapone 3-Beta-D-Glucuronide [extracellular space] → H+ [cytosol] + Tolcapone 3-Beta-D-Glucuronide [cytosol]

415. beta-glucuronidase reaction product export Tolcapone?è
   Tolcapone [cytosol] → Tolcapone [extracellular space]

416. beta-glucuronidase reaction product export Tempol Hydroxylamine
   Tempol Hydroxylamine [cytosol] → Tempol Hydroxylamine [extracellular space]

417. Glucuronate transport in via proton symport Tempol 1-O-Glucuronide And 4-O-Glucoside
   H+ [extracellular space] + Tempol 1-O-Glucuronide And 4-O-Glucoside [extracellular space] → H+ [cytosol] + Tempol 1-O-Glucuronide And 4-O-Glucoside [cytosol]

418. Glucuronate transport in via proton symport Tempol 4-O-Glucuronide
   H+ [extracellular space] + Tempol 4-O-Glucuronide [extracellular space] → H+ [cytosol] + Tempol 4-O-Glucuronide [cytosol]

419. beta-glucuronidase reaction product export Tempol 4-O-Glucoside
   Tempol 4-O-Glucoside [cytosol] → Tempol 4-O-Glucoside [extracellular space]

420. trehalose transport via PEP:Pyr PTS, EC 2.7.1.69
   Phosphoenolpyruvate [cytosol] + Trehalose [extracellular space] → Pyruvate [cytosol] + alpha,alpha-Trehalose 6-phosphate [cytosol]
   Genes: unknown genes and SEZ_RS03800

421. L-tryptophan reversible transport via proton symport
   H+ [extracellular space] + L-tryptophan [extracellular space] ⇌ H+ [cytosol] + L-tryptophan [cytosol]

422. Glucuronate transport in via proton symport thiomethyl-sulphoxide-acetaminophen-glucuronide
   H+ [extracellular space] + thiomethyl-sulphoxide-acetaminophen-glucuronide [extracellular space] → H+ [cytosol] + thiomethyl-sulphoxide-acetaminophen-glucuronide [cytosol]

423. L-tyrosine reversible transport via proton symport
   H+ [extracellular space] + L-tyrosine [extracellular space] ⇌ H+ [cytosol] + L-tyrosine [cytosol]

424. uracil transport in via proton symport reversible
   H+ [extracellular space] + uracil [extracellular space] ⇌ H+ [cytosol] + uracil [cytosol]
   Genes: SEZ_RS05520

425. L-valine reversible transport via proton symport
   H+ [extracellular space] + L-valine [extracellular space] ⇌ H+ [cytosol] + L-valine [cytosol]
   Genes: SEZ_RS02700

426. zinc transport via ABC system, EC 3.6.3.5
   ATP [cytosol] + H2O [cytosol] + Zinc [extracellular space] → ADP [cytosol] + H+ [cytosol] + phosphate [cytosol] + Zinc [cytosol]
   Genes: SEZ_RS00670 and unknown gene and SEZ_RS00675

427. Major Facilitator(MFS) TCDB:2.A.1.14.6
   Chloride [extracellular space] ⇌ Chloride [cytosol]
   Genes: SEZ_RS03775

428. Copper transport via ABC system, EC 3.6.3.4
   ATP [cytosol] + Cu2+ [extracellular space] + H2O [cytosol] → ADP [cytosol] + Cu2+ [cytosol] + H+ [cytosol] + phosphate [cytosol]
   Genes: SEZ_RS02360

429. Copper export via ATPase, EC 3.6.3, 3.6.3.4
   ATP [cytosol] + Cu2+ [cytosol] + H2O [cytosol] → ADP [cytosol] + Cu2+ [extracellular space] + H+ [cytosol] + phosphate [cytosol]
   Genes: SEZ_RS02360

430. Folate Transport by ABCa11
   ATP [cytosol] + Folate [cytosol] + H2O [cytosol] → ADP [cytosol] + Folate [extracellular space] + H+ [cytosol] + phosphate [cytosol]
   Genes: 552526.8.1982_27.peg

431. Folate Transport via Proton Symport
   Folate [extracellular space] + H+ [extracellular space] ⇌ Folate [cytosol] + H+ [cytosol]

432. Glucuronate transport in via proton symport Hesperetin 3-O-Glucuronide (Aglycone Of Hesperidin)
   H+ [extracellular space] + Hesperetin 3-O-Glucuronide (Aglycone Of Hesperidin) [extracellular space] → H+ [cytosol] + Hesperetin 3-O-Glucuronide (Aglycone Of Hesperidin) [cytosol]

433. beta-glucuronidase reaction product export Hesperetin 3-O-Glucuronide (Aglycone Of Hesperidin)
   Hesperetin 3-O-Glucuronide (Aglycone Of Hesperidin) [cytosol] → Hesperetin 3-O-Glucuronide (Aglycone Of Hesperidin) [extracellular space]

434. Glucuronate transport in via proton symport Hesperetin 7-O-Glucuronide (Aglycone Of Hesperidin)
   H+ [extracellular space] + Hesperetin 7-O-Glucuronide (Aglycone Of Hesperidin) [extracellular space] → H+ [cytosol] + Hesperetin 7-O-Glucuronide (Aglycone Of Hesperidin) [cytosol]

435. beta-glucuronidase reaction product export Hesperetin 7-O-Glucuronide (Aglycone Of Hesperidin)
   Hesperetin 7-O-Glucuronide (Aglycone Of Hesperidin) [cytosol] → Hesperetin 7-O-Glucuronide (Aglycone Of Hesperidin) [extracellular space]

436. potassium transport via uniport reversible (facilitated diffusion)
   potassium [extracellular space] ⇌ potassium [cytosol]

437. potassium proton antiporter irreversible
   H+ [extracellular space] + potassium [cytosol] → H+ [cytosol] + potassium [extracellular space]
   Genes: SEZ_RS08135 or SEZ_RS08140

438. magnesium transport via ABC system, EC 3.6.3.2
   ATP [cytosol] + H2O [cytosol] + magnesium [extracellular space] → ADP [cytosol] + H+ [cytosol] + magnesium [cytosol] + phosphate [cytosol]

439. magnesium transport in/out via permease (no H+)
   magnesium [cytosol] ⇌ magnesium [extracellular space]
   Genes: SEZ_RS01875

440. D-ribose transport out via ABC system
   ATP [cytosol] + H2O [cytosol] + D-ribose [cytosol] → ADP [cytosol] + H+ [cytosol] + phosphate [cytosol] + D-ribose [extracellular space]
   Genes: SEZ_RS02465 and SEZ_RS02460 and SEZ_RS02470 and SEZ_RS02455

441. D-ribose transport via ABC system, EC 3.6.3.17
   ATP [cytosol] + H2O [cytosol] + D-ribose [extracellular space] → ADP [cytosol] + H+ [cytosol] + phosphate [cytosol] + D-ribose [cytosol]
   Genes: SEZ_RS02460 and SEZ_RS02470 and SEZ_RS02455 and SEZ_RS02465

442. Glucuronate transport in via proton symport N-(2-Methyl-3-Chloro-5-Hydroxyphenyl)-Anthranilic Acid
   H+ [extracellular space] + N-(2-Methyl-3-Chloro-5-Hydroxyphenyl)-Anthranilic Acid [extracellular space] → H+ [cytosol] + N-(2-Methyl-3-Chloro-5-Hydroxyphenyl)-Anthranilic Acid [cytosol]

443. beta-glucuronidase reaction product export N-(2-Methyl-3-Chloro-5-Hydroxyphenyl)-Anthranilic Acid
   N-(2-Methyl-3-Chloro-5-Hydroxyphenyl)-Anthranilic Acid [cytosol] → N-(2-Methyl-3-Chloro-5-Hydroxyphenyl)-Anthranilic Acid [extracellular space]

Subsystem: Transport, extracellular